One subsystem of modelDecompSCT_new2 (opencobra/COBRA.papers), a genome-scale metabolic model of Homo sapiens: 8 reactions and 18 genes.

1. Gamma-Glutamylcyclotransferase
   5-L-Glutamyl-L-Alanine => L-Alanine + 5-Oxoprolinate
   Genes: GGCT

2. 5-Oxoproline Amidohydrolase (ATP-Hydrolysing) (Ir)
   2 H2O + ATP + 5-Oxoprolinate => H+ + ADP + Orthophosphate + L-Glutamate
   Genes: OPLAH

3. Gamma-Glutamyltranspeptidase
   H2O + Reduced Glutathione <=> L-Glutamate + L-Cysteinylglycine
   Genes: (GGT5 or GGT1 or GGTLC1 or GGT2P or LOC102724197 or GGT7 or GGT6) or ((GGT5 or GGT1 or GGTLC1 or GGT2P or LOC102724197 or GGT7 or GGT6) and GGTLC2)

4. Alanyl Aminopeptidase (Cys-Gly) (E), EC 3.4.11.1, 3.4.11.2, 3.4.11.23
   H2O + L-Cysteinylglycine => Glycine + L-Cysteine
   Genes: ANPEP

5. Glutathione Synthetase, EC 6.3.2.3
   ATP + Glycine + Gamma-L-Glutamyl-L-Cysteine => H+ + ADP + Orthophosphate + Reduced Glutathione
   Genes: GSS

6. Glutathione Peroxidase
   Hydrogen Peroxide + 2 Reduced Glutathione => 2 H2O + Glutathione Disulfide (Oxidized Glutathione)
   Genes: PRDX2 or PRDX1 or GPX2 or GPX1 or PRDX1 or GPX1 or PRDX1 or PRDX2 or GPX4 or PRDX2

7. Glutathione:NAD+ Oxidoreductase
   NAD+ + 2 Reduced Glutathione <=> H+ + NADH + Glutathione Disulfide (Oxidized Glutathione)
   Genes: GSR

8. (5-L-Glutamyl)-L-Amino-Acid 5-Glutamyltransferase (Cyclizing), EC 2.3.2.4
   Gamma-L-Glutamyl-L-Cysteine => L-Cysteine + 5-Oxoprolinate
   Genes: GGCT

Genes: ANPEP, GGCT, PRDX2, PRDX1, GPX2, GPX1, GPX4, GSS, OPLAH, GSR, GGT5, GGT1, GGTLC1, GGT2P, LOC102724197, GGT7, GGT6, GGTLC2

Subsystem: Glutathione metabolism